KBase model GCF_000236405.1, a genome-scale metabolic model of Blattabacterium sp. (Cryptocercus punctulatus) str. Cpu: subsystems with one or two reactions
The model file names no subsystems; reactions are grouped by the subsystem or pathway that their identifiers have in BiGG, VMH, KEGG or MetaCyc, so a group may be only a fragment of its pathway.

(aminomethyl)phosphonate degradation
1. diphosphate phosphohydrolase (rxn00001_c0), EC 3.6.1.1
   H2O + PPi → 2 Phosphate + H+  (cytosol)
   Genes: BLBCPU_RS00055

Transport, Vacuolar
1. H2Ot5 (rxn05319_c0)
   H2O [cytosol] → H2O [extracellular space]
2. GLUt2 (rxn05297_c0)
   L-Glutamate [extracellular space] + H+ [extracellular space] ⇌ L-Glutamate [cytosol] + H+ [cytosol]
   Genes: BLBCPU_RS01680

Purine and Pyrimidine Biosynthesis
1. dihydroorotic acid (menaquinone-8) (rxn08336_c0), EC 1.3.3.1
   S-Dihydroorotate + Menaquinone 8 → Orotate + Menaquinol 8  (cytosol)
   Genes: BLBCPU_RS02390

Methane metabolism
1. D-Fructose-1,6-bisphosphate 1-phosphohydrolase (rxn00549_c0), EC 3.1.3.11
   H2O + D-fructose-1,6-bisphosphate ⇌ Phosphate + D-fructose-6-phosphate  (cytosol)
   Genes: BLBCPU_RS02370
2. D-fructose-1,6-bisphosphate D-glyceraldehyde-3-phosphate-lyase (glycerone-phosphate-forming) (rxn00786_c0), EC 4.1.2.13
   D-fructose-1,6-bisphosphate ⇌ Glycerone-phosphate + Glyceraldehyde3-phosphate  (cytosol)
   Genes: BLBCPU_RS02215

Transport, Outer Membrane Porin
1. NMN permease (rxn10181_c0)
   Nicotinamide ribonucleotide [extracellular space] ⇌ Nicotinamide ribonucleotide [cytosol]
   Genes: BLBCPU_RS01780

glycerol degradation I
1. glycerol transport in/out via diffusion reversible (rxn05581_c0)
   Glycerol [cytosol] ⇌ Glycerol [extracellular space]
   Genes: BLBCPU_RS02130

superoxide radicals degradation
1. Superoxide:superoxide oxidoreductase (rxn00206_c0), EC 1.15.1.1
   2 H+ + 2 O2- → O2 + H2O2  (cytosol)
   Genes: BLBCPU_RS01360

superpathway of chorismate metabolism
1. GTP 7,8-8,9-dihydrolase (rxn00299_c0), EC 3.5.4.16
   H2O + GTP → Formate + H+ + 7,8-Dihydroneopterin 3'-triphosphate  (cytosol)
   Genes: BLBCPU_RS02635
2. 1,4-dihydroxy-2-naphthoate octaprenyltransferase (rxn08333_c0), EC 2.5.1.74
   1-4-Dihydroxy-2-naphthoate + Farnesylfarnesylgeraniol → CO2 + PPi + 2-Demethylmenaquinol 8  (cytosol)

Lysine degradation
1. 6-Amino-2-oxohexanoate cyclation (rxn02916_c0)
   2-Oxo-6-aminocaproate → H2O + H+ + delta1-Piperideine-2-carboxylate  (cytosol)

Citric Acid Cycle
1. fumarate reductase (rxn08527_c0), EC 1.3.99.1
   Fumarate + Menaquinol 8 ⇌ Succinate + Menaquinone 8  (cytosol)
   Genes: BLBCPU_RS00710 or (BLBCPU_RS00715 and BLBCPU_RS00710)
2. fumarate reductase (rxn08528_c0), EC 1.3.99.1
   Fumarate + 2-Demethylmenaquinol 8 ⇌ Succinate + 2-Demethylmenaquinone 8  (cytosol)
   Genes: BLBCPU_RS00710 or (BLBCPU_RS00710 and BLBCPU_RS00715)

rubber biosynthesis
1. Farnesyl diphosphate:Isopentenyl diphosphate farnesyl cistransferase (rxn03843_c0), EC 2.5.1.-
   Isopentenyldiphosphate + Farnesyldiphosphate → PPi + H+ + trans,trans,cis-Geranylgeranyl diphosphate  (cytosol)
   Genes: BLBCPU_RS00400

Fructose and mannose metabolism
1. D-Fructose 1-phosphate D-glyceraldehyde-3-phosphate-lyase (rxn01870_c0), EC 4.1.2.13
   D-fructose-1-phosphate ⇌ Glycerone-phosphate + D-Glyceraldehyde  (cytosol)
   Genes: BLBCPU_RS02215
2. D-Mannose 6-phosphate 1,6-phosphomutase (rxn01329_c0), EC 5.4.2.8
   D-mannose-6-phosphate ⇌ D-Mannose1-phosphate  (cytosol)
   Genes: BLBCPU_RS00735

Glutathione metabolism
1. L-cysteinylglycine dipeptidase (rxn00650_c0), EC 3.4.11.1, 3.4.11.2, 3.4.11.23
   H2O + Cys-Gly ⇌ Glycine + L-Cysteine  (cytosol)
   Genes: BLBCPU_RS01100
2. glutathione gamma-glutamylaminopeptidase (rxn00350_c0), EC 2.3.2.2, 3.4.19.13
   L-Glutamate + Cys-Gly → H2O + GSH  (cytosol)

ATP biosynthesis
1. F(1)-ATPase (rxn10042_c0), EC 3.6.3.14, 7.1.2.2
   ADP [cytosol] + Phosphate [cytosol] + 4 H+ [extracellular space] ⇌ H2O [cytosol] + ATP [cytosol] + 3 H+ [cytosol]
   Genes: BLBCPU_RS00330 and BLBCPU_RS02605 and BLBCPU_RS00335 and BLBCPU_RS02610 and BLBCPU_RS02600

aerobic respiration I (cytochrome c)
1. dihydronicotinamide adenine dinucleotide-coenzyme Q reductase (rxn08975_c0), EC 1.6.5.2, 1.6.5.3, 1.6.5.9
   NADH + H+ + Ubiquinone-8 → NAD + Ubiquinol-8  (cytosol)
   Genes: BLBCPU_RS00915
2. fumarate reductase complex (i.e. FRD, involved in anaerobic respiration, repressed in aerobic respiration) (rxn09272_c0), EC 1.3.5.1, 1.3.99.1
   Succinate + Ubiquinone-8 ⇌ Fumarate + Ubiquinol-8  (cytosol)
   Genes: BLBCPU_RS00710 or (BLBCPU_RS00715 and BLBCPU_RS00710)

Pyruvate metabolism
1. (S)-Malate:NADP+ oxidoreductase(oxaloacetate-decarboxylating) (rxn00161_c0), EC 1.1.1.40
   NADP + L-Malate → NADPH + CO2 + Pyruvate  (cytosol)
   Genes: BLBCPU_RS01930

Glycerolipid metabolism
1. ATP:glycerol 3-phosphotransferase (rxn00615_c0), EC 2.7.1.30
   ATP + Glycerol ⇌ ADP + H+ + Glycerol-3-phosphate  (cytosol)
   Genes: BLBCPU_RS02125

Carbon fixation pathways in prokaryotes
1. Succinate:(acceptor) oxidoreductase (rxn00288_c0), EC 1.3.99.1
   Fumarate + FADH2 → FAD + Succinate + H+  (cytosol)
   Genes: BLBCPU_RS00715 and BLBCPU_RS00710

superpathway of cytosolic glycolysis (plants), pyruvate dehydrogenase and TCA cycle
1. 2-Oxoglutarate dehydrogenase complex (rxn08094_c0), EC 1.2.1.M9, 1.2.4.2, 1.8.1.4
   NAD + CoA + 2-Oxoglutarate ⇌ NADH + CO2 + Succinyl-CoA  (cytosol)
   Genes: BLBCPU_RS02755 or BLBCPU_RS00685 or BLBCPU_RS02750

Channel-type facilitator
1. potassium transport out via proton antiport (rxn05596_c0), EC 2.A.37.-.-
   H+ [extracellular space] + K+ [cytosol] ⇌ H+ [cytosol] + K+ [extracellular space]
   Genes: BLBCPU_RS02650 or BLBCPU_RS02655

Nucleotide Metabolism
1. adenylate kinase (Inorganic triphosphate) (rxn10052_c0)
   AMP + Triphosphate ⇌ ADP + PPi  (cytosol)
   Genes: BLBCPU_RS01020

superpathway of histidine, purine, and pyrimidine biosynthesis
1. (S)-dihydroorotate:quinone oxidoreductase (rxn08335_c0), EC 1.3.3.1, 1.3.5.2
   S-Dihydroorotate + Ubiquinone-8 → Orotate + Ubiquinol-8  (cytosol)
   Genes: BLBCPU_RS02390

Sulfur metabolism
1. hydrogen-sulfide:NADP+ oxidoreductase (rxn00623_c0), EC 1.8.1.2, 1.8.2.2
   3 H2O + 3 NADP + H2S ⇌ 3 NADPH + 3 H+ + Sulfite  (cytosol)
   Genes: BLBCPU_RS01305

Phenylalanine metabolism
1. L-Phenylalanine:2-oxoglutarate aminotransferase (rxn00493_c0), EC 2.6.1.1, 2.6.1.5, 2.6.1.57
   2-Oxoglutarate + L-Phenylalanine ⇌ L-Glutamate + Phenylpyruvate  (cytosol)
   Genes: BLBCPU_RS01600 or BLBCPU_RS02015

Fatty acid synthesis
1. b-ketoacyl synthetase (n-C18:1) (rxn10030_c0)
   7 H2O + 15 NADP + 9 CoA + 8 CO2 + octadecenoate → 15 NADPH + Acetyl-CoA + 22 H+ + 8 Malonyl-CoA  (cytosol)

Valine, leucine, and isoleucine metabolism
1. acyl-CoA dehydrogenase (isovaleryl-CoA) (rxn13659_c0), EC 1.3.99.10
   NADH + H+ + Dimethylacryloyl-CoA → NAD + Isovaleryl-CoA  (cytosol)

Cell Envelope Biosynthesis
1. fatty-acid-CoA thioesterase (octadecenoate) (rxn08445_c0)
   H2O + Octadecenoyl-CoA → CoA + 2 H+ + octadecenoate  (cytosol)

Teichoic acid biosynthesis
1. trans-hexaprenyltranstransferase (rxn03891_c0), EC 2.5.1.-, 2.5.1.30
   Isopentenyldiphosphate + all-trans-Hexaprenyl diphosphate → PPi + H+ + all-trans-Heptaprenyl diphosphate  (cytosol)

Alternate Carbon Metabolism
1. UDP-N-acetyl-D-glucosamine pyrophosphohydrolase (periplasm) (rxn09341_c0), EC 3.6.1.45
   2 H+ + UMP + N-Acetyl-D-glucosamine1-phosphate → H2O + UDP-N-acetylglucosamine  (cytosol)

superpathway of phospholipid biosynthesis I (bacteria)
1. acyl-CoA:sn-glycerol-3-phosphate 1-O-acyltransferase (rxn10204_c0), EC 2.3.1.15
   Glycerol-3-phosphate + strcoa → CoA + 1-octadecanoyl-sn-glycerol 3-phosphate  (cytosol)

L-glutamate degradation V (via hydroxyglutarate)
1. rxn11732 (rxn11732_c0), EC 1.1.1.95
   NADH + 2-Oxoglutarate + H+ → NAD + 2-Hydroxyglutarate  (cytosol)

superpathway of branched chain amino acid biosynthesis
1. ketol-acid reductoisomerase (2-Acetolactate) (rxn08764_c0), EC 1.1.1.86
   NADPH + H+ + 2-Aceto-2-hydroxybutanoate → NADP + 2,3-Dihydroxy-3-methylvalerate  (cytosol)

Glyoxylate and dicarboxylate metabolism
1. glycolaldehyde:NAD+ oxidoreductase (rxn00979_c0), EC 1.2.1.21
   H2O + NAD + Glycolaldehyde → NADH + 2 H+ + Glycolate  (cytosol)
2. Glycolate:oxygen 2-oxidoreductase (rxn00333_c0), EC 1.1.3.15
   O2 + Glycolate → H2O2 + Glyoxalate  (cytosol)

C5-Branched dibasic acid metabolism
1. propanoyl-CoA:glyoxylate C-propanoyltransferase (thioester-hydrolysing, 2-carboxyethyl-forming) (rxn00680_c0), EC 2.3.3.11
   CoA + H+ + 2-Hydroxyglutarate → H2O + Glyoxalate + Propionyl-CoA  (cytosol)

Nitrogen metabolism
1. nitrous-oxide:NAD+ oxidoreductase (rxn01806_c0), EC 1.7.1.14
   H2O + NAD + Nitrous oxide → NADH + H+ + 2 NO  (cytosol)
2. reduced ferredoxin:dinitrogen oxidoreductase (ATP-hydrolysing) (rxn06874_c0), EC 1.18.6.1
   16 ADP + 16 Phosphate + 2 NH3 + 6 H+ + 8 Oxidizedferredoxin + H2 → 16 H2O + 16 ATP + N2 + 8 Reducedferredoxin  (cytosol)

Threonine and Lysine Metabolism
1. diaminopimelate dehydrogenase (rxn10484_c0)
   NADPH + NH3 + 2 H+ + tetrahydrodipicolinate → NADP + meso-2,6-Diaminopimelate  (cytosol)

hydrogen oxidation II (aerobic, NAD)
1. Hydrogen:NAD+ oxidoreductase (rxn05887_c0), EC 1.12.1.2, 1.12.1.5
   NADH + H+ → NAD + H2  (cytosol)

D-Alanine metabolism
1. D-Alanine:2-oxoglutarate aminotransferase (rxn00849_c0), EC 2.6.1.21
   Pyruvate + D-Glutamate → 2-Oxoglutarate + D-Alanine  (cytosol)
2. D-AlanineD-Alanine ligase (ADP-forming) (rxn00851_c0), EC 6.3.2.4
   ATP + 2 D-Alanine → ADP + Phosphate + H+ + Ala-Ala  (cytosol)

Toluene degradation
1. 4-hydroxybenzaldehyde:NAD+ oxidoreductase (rxn00957_c0), EC 1.2.1.28, 1.2.1.64
   H2O + NAD + p-Hydroxybenzaldehyde → NADH + 2 H+ + 4-Hydroxybenzoate  (cytosol)

Lipid A-core biosynthesis (E. coli K-12)
1. heptosyltransferase I (LPS core synthesis) (rxn08710_c0), EC 2.4.-.-
   3 H+ + kdo2-lipid a + ADP-L-glycero-D-manno-heptose → ADP + heptosyl-kdo2-lipidA  (cytosol)
2. heptosyltransferase II (LPS core synthesis) (rxn08711_c0), EC 2.-.-.-
   ADP-L-glycero-D-manno-heptose + heptosyl-kdo2-lipidA → ADP + heptosyl-heptosyl-kdo2-lipidA  (cytosol)

beta-Alanine metabolism
1. L-aspartate 1-carboxy-lyase (beta-alanine-forming) (rxn00346_c0), EC 4.1.1.11, 4.1.1.15
   L-Aspartate + H+ → CO2 + beta-Alanine  (cytosol)

Nucleotide Salvage Pathway
1. Nucleoside triphosphate pyrophosphorylase (dttp) (rxn09014_c0), EC 3.6.1.-
   PPi + 2 H+ + dTMP → H2O + TTP  (cytosol)

Synthesis and degradation of ketone bodies
1. acetyl-CoA:acetoacetyl-CoA C-acetyltransferase (thioester-hydrolysing, carboxymethyl-forming) (rxn01454_c0), EC 2.3.3.10, 4.1.3.5
   H2O + Acetyl-CoA + Acetoacetyl-CoA → CoA + H+ + HMG-CoA  (cytosol)

Transport, extracellular
1. calcium transport in/out via proton antiporter (rxn05514_c0), EC 2.A.19.-.-
   Ca2+ [extracellular space] + H+ [cytosol] → Ca2+ [cytosol] + H+ [extracellular space]

Fatty Acid Metabolism
1. stearoyl-CoA desaturase (n-C18:0CoA -> n-C18:1CoA) (rxn09458_c0)
   2 H2O + NADP + Octadecenoyl-CoA → NADPH + O2 + 2 H+ + strcoa  (cytosol)

Valine, leucine and isoleucine biosynthesis
1. (R)-2,3-Dihydroxy-3-methylpentanoate hydro-lyase (rxn03437_c0), EC 4.2.1.9
   2,3-Dihydroxy-3-methylvalerate → H2O + 3MOP  (cytosol)
2. L-Valine:pyruvate aminotransferase (rxn00904_c0), EC 2.6.1.66
   Pyruvate + L-Valine → L-Alanine + 3-Methyl-2-oxobutanoate  (cytosol)

superpathway of (Kdo)2-lipid A biosynthesis
1. D-arabinose-5-phosphate aldose-ketose-isomerase (rxn01117_c0), EC 5.3.1.13
   D-Ribulose5-phosphate → D-Arabinose5-phosphate  (cytosol)

UTP and CTP dephosphorylation II
1. ATP diphosphohydrolase (phosphate-forming) (rxn13414_c0), EC 3.6.1.5
   2 Phosphate + 3 H+ + UMP → 2 H2O + UTP  (cytosol)

L-lysine biosynthesis I
1. L-Aspartate-4-semialdehyde hydro-lyase (adding pyruvate and cyclizing) (rxn01644_c0), EC 4.2.1.52
   Pyruvate + L-Aspartate4-semialdehyde → 2 H2O + H+ + Dihydrodipicolinate  (cytosol)